Cardiolipin Biosynthesis CL(10:0/i-16:0/i-17:0/a-25:0) (SMP0181826, PW183518)

Organism: Homo sapiens
Category: Metabolic

Reactions among these elements
1. Dihydroxyacetone phosphate + NADH => Glycerol 3-phosphate + NAD; catalyst: Glycerol-3-phosphate dehydrogenase [NAD(+)], cytoplasmic (GPD1)
2. Decanoyl-CoA + Glycerol 3-phosphate => Coenzyme A + LysoPA(10:0/0:0); catalyst: Glycerol-3-phosphate acyltransferase (GPAM), glycerol-3-phosphate acyltransferase
3. LysoPA(10:0/0:0) + Isohexadecanoyl-CoA => Coenzyme A + PA(10:0/i-16:0); catalyst: 1-Acyl-sn-glycerol-3-phosphate acyltransferase epsilon

Proteins
Glycerol-3-phosphate dehydrogenase [NAD(+)], cytoplasmic (GPD1, P21695); 1-Acyl-sn-glycerol-3-phosphate acyltransferase epsilon (AGPAT5, Q9NUQ2); Phosphatidate cytidylyltransferase 2 (CDS2, O95674); CDP-diacylglycerol--glycerol-3-phosphate 3-phosphatidyltransferase, mitochondrial (PGS1, Q32NB8); Phosphatidylglycerophosphatase and protein-tyrosine phosphatase 1 (PTPMT1, Q8WUK0); Cardiolipin synthase (CRLS1, Q9UJA2); Glycerol-3-phosphate acyltransferase

Genes in the diagram
GPAM

Metabolites
CDP-DG(i-17:0/a-25:0); Coenzyme A; Cytidine monophosphate; Cytidine triphosphate; Decanoyl-CoA; Dihydroxyacetone phosphate; Glycerol 3-phosphate; Hydrogen Ion; Isohexadecanoyl-CoA; LysoPA(10:0/0:0); NAD; NADH; PA(10:0/i-16:0); PG(16:0/16:0); Phosphate; Pyrophosphate; Water

Description
Cardiolipin (CL) is an important component of the inner mitochondrial membrane where it constitutes about 20% of the total lipid composition. It is essential for the optimal function of numerous enzymes that are involved in mitochondrial energy metabolism (Wikipedia). Cardiolipin biosynthesis occurs mainly in the mitochondria, but there also exists an alternative synthesis route for CDP-diacylglycerol that takes place in the endoplasmic reticulum. This second route may supplement this pathway. All membrane-localized enzymes are coloured dark green in the image. First, dihydroxyacetone phosphate (or glycerone phosphate) from glycolysis is used by the cytosolic enzyme glycerol-3-phosphate dehydrogenase [NAD(+)] to synthesize sn-glycerol 3-phosphate. Second, the mitochondrial outer membrane enzyme glycerol-3-phosphate acyltransferase esterifies an acyl-group to the sn-1 position of sn-glycerol 3-phosphate to form 1-acyl-sn-glycerol 3-phosphate (lysophosphatidic acid or LPA). Third, the enzyme 1-acyl-sn-glycerol-3-phosphate acyltransferase converts LPA into phosphatidic acid (PA or 1,2-diacyl-sn-glycerol 3-phosphate) by esterifying an acyl-group to the sn-2 position of the glycerol backbone. PA is then transferred to the inner mitochondrial membrane to continue cardiolipin synthesis. Fourth, magnesium-dependent phosphatidate cytidylyltransferase catalyzes the conversion of PA into CDP-diacylglycerol. Fifth, CDP-diacylglycerol--glycerol-3-phosphate 3-phosphatidyltransferase synthesizes phosphatidylglycerophosphate (PGP). Sixth, phosphatidylglycerophosphatase and protein-tyrosine phosphatase dephosphorylates PGP to form phosphatidylglycerol (PG). Last, cardiolipin synthase catalyzes the synthesis of cardiolipin by transferring a phosphatidyl group from a second CDP-diacylglycerol to PG. It requires a divalent metal cation cofactor.

References
PMID 16678169, PMID 21173190, PMID 22409430, PMID 18238778, PMID 24549054, PMID 7772607, PMID 14702039, PMID 17974005